One subsystem of Achromobacter xylosoxidans GCA_016728825.1 (cristalzucsd/Achromobacter_xylosoxidans), a genome-scale metabolic model of Achromobacter xylosoxidans: 8 reactions and 12 genes.
The model file names no subsystems; reactions are grouped by the subsystem or pathway that their identifiers have in BiGG, VMH, KEGG or MetaCyc, so a group may be only a fragment of its pathway.

- Inorganic triphosphate + H2O → H+ + Phosphate + Diphosphate in the cytoplasm. Inorganic triphosphatase (EC 3.6.1.25), encoded by G_QQV13839__46__1 [QQV13839.1] or G_QQV11968__46__1 [QQV11968.1].
- Diphosphate + H2O → H+ + 2 Phosphate in the cytoplasm. Inorganic diphosphatase (EC 3.6.1.1), encoded by G_QQV16858__46__1 [QQV16858.1].
- Isocitrate → Glyoxylate + Succinate in the cytoplasm. Isocitrate lyase (EC 4.1.3.1), encoded by G_QQV13670__46__1 [QQV13670.1].
- Acetyl-CoA + Glyoxylate + H2O → H+ + L-Malate + CoA in the cytoplasm. Malate synthase (EC 2.3.3.9), encoded by G_QQV14970__46__1 [QQV14970.1].
- NAD+ + L-Malate → Pyruvate + NADH + CO2 in the cytoplasm. Malic enzyme (NAD) (EC 1.1.1.38, 1.1.1.39), encoded by G_QQV16583__46__1 [QQV16583.1] or G_QQV12221__46__1 [QQV12221.1].
- L-Malate + NADP+ → NADPH + Pyruvate + CO2 in the cytoplasm. Malic enzyme (NADP) (EC 1.1.1.40), encoded by G_QQV16592__46__1 [QQV16592.1] or G_QQV13969__46__1 [QQV13969.1] or G_QQV14101__46__1 [QQV14101.1].
- ATP + Oxaloacetate → Phosphoenolpyruvate + ADP + CO2 in the cytoplasm. Phosphoenolpyruvate carboxykinase (EC 4.1.1.49), encoded by G_QQV11562__46__1 [QQV11562.1].
- Phosphoenolpyruvate + H2O + CO2 → H+ + Phosphate + Oxaloacetate in the cytoplasm. Phosphoenolpyruvate carboxylase (EC 4.1.1.31), encoded by G_QQV14656__46__1 [QQV14656.1].

Genes: G_QQV11562__46__1, G_QQV16583__46__1, G_QQV12221__46__1, G_QQV14656__46__1, G_QQV14970__46__1, G_QQV16592__46__1, G_QQV13969__46__1, G_QQV14101__46__1, G_QQV13839__46__1, G_QQV11968__46__1, G_QQV16858__46__1, G_QQV13670__46__1

Subsystem: Anaplerotic Reactions